Cardiolipin Biosynthesis CL(10:0/12:0/17:0/23:0) (SMP0598408)

Organism: Rattus norvegicus
Category: Metabolite Pathway / Metabolic
Propagated by homology from SMP0176574

Description:
Cardiolipin (CL) is an important component of the inner mitochondrial membrane where it constitutes about 20% of the total lipid composition. It is essential for the optimal function of numerous enzymes that are involved in mitochondrial energy metabolism (Wikipedia). Cardiolipin biosynthesis occurs mainly in the mitochondria, but there also exists an alternative synthesis route for CDP-diacylglycerol that takes place in the endoplasmic reticulum. This second route may supplement this pathway. All membrane-localized enzymes are coloured dark green in the image. First, dihydroxyacetone phosphate (or glycerone phosphate) from glycolysis is used by the cytosolic enzyme glycerol-3-phosphate dehydrogenase [NAD(+)] to synthesize sn-glycerol 3-phosphate. Second, the mitochondrial outer membrane enzyme glycerol-3-phosphate acyltransferase esterifies an acyl-group to the sn-1 position of sn-glycerol 3-phosphate to form 1-acyl-sn-glycerol 3-phosphate (lysophosphatidic acid or LPA). Third, the enzyme 1-acyl-sn-glycerol-3-phosphate acyltransferase converts LPA into phosphatidic acid (PA or 1,2-diacyl-sn-glycerol 3-phosphate) by esterifying an acyl-group to the sn-2 position of the glycerol backbone. PA is then transferred to the inner mitochondrial membrane to continue cardiolipin synthesis. Fourth, magnesium-dependent phosphatidate cytidylyltransferase catalyzes the conversion of PA into CDP-diacylglycerol. Fifth, CDP-diacylglycerol--glycerol-3-phosphate 3-phosphatidyltransferase synthesizes phosphatidylglycerophosphate (PGP). Sixth, phosphatidylglycerophosphatase and protein-tyrosine phosphatase dephosphorylates PGP to form phosphatidylglycerol (PG). Last, cardiolipin synthase catalyzes the synthesis of cardiolipin by transferring a phosphatidyl group from a second CDP-diacylglycerol to PG. It requires a divalent metal cation cofactor.

References:
PMID 15057822, PMID 22673903, PMID 15489334, PMID 15632090